One subsystem of Lactobacillus reuteri TD1 (Tjmoutinho/Lactobacillus), a genome-scale metabolic model of Limosilactobacillus reuteri TD1: 7 reactions and 9 genes.
The model file names no subsystems; reactions are grouped by the subsystem or pathway that their identifiers have in BiGG, VMH, KEGG or MetaCyc, so a group may be only a fragment of its pathway.

1. ATP:D-ribulose 5-phosphotransferase, EC 2.7.1.16, 2.7.1.47
   ATP + D-Ribulose <=> ADP + H+ + D-Ribulose5-phosphate  (cytosol)
   Genes: 1358027_._3_._peg_._1054

2. D-xylose aldose-ketose-isomerase, EC 5.3.1.5
   Xylose <=> D-Lyxulose  (cytosol)
   Genes: 1358027_._3_._peg_._434

3. ATP:D-xylulose 5-phosphotransferase, EC 2.7.1.17
   ATP + D-Lyxulose <=> ADP + H+ + D-Xylulose5-phosphate  (cytosol)
   Genes: 1358027_._3_._peg_._437

4. UTP:alpha-D-glucose-1-phosphate uridylyltransferase, EC 2.7.7.9
   UTP + Glucose-1-phosphate <=> PPi + UDP-glucose  (cytosol)
   Genes: 1358027_._3_._peg_._378

5. L-ribulose-5-phosphate 3-epimerase, EC 5.-.-.-, 5.1.3.1, 5.1.3.22
   L-ribulose-5-phosphate <=> L-Xylulose 5-phosphate  (cytosol)
   Genes: 1358027_._3_._peg_._1621

6. L-Arabitol:NADP+ 1-oxidoreductase, EC 1.1.1.21
   NADP + L-Lyxitol <=> NADPH + H+ + L-Arabinose  (cytosol)
   Genes: 1358027_._3_._peg_._1816 or 1358027_._3_._peg_._70 or 1358027_._3_._peg_._976

7. L-xylulose 1-phosphate glycolaldehyde-lyase (glycerone-phosphate-forming), EC 4.1.2.19
   L-Xylulose 1-phosphate <=> Glycerone-phosphate + Glycolaldehyde  (cytosol)
   Genes: 1358027_._3_._peg_._1774

Genes: 1358027_._3_._peg_._437, 1358027_._3_._peg_._1054, 1358027_._3_._peg_._434, 1358027_._3_._peg_._378, 1358027_._3_._peg_._1621, 1358027_._3_._peg_._1816, 1358027_._3_._peg_._70, 1358027_._3_._peg_._976, 1358027_._3_._peg_._1774

Subsystem: Pentose and glucuronate interconversions